One subsystem of AGORA2 Acinetobacter baumannii AB TG2018, a genome-scale metabolic model of Acinetobacter baumannii AB TG2018, version 2.01: 13 reactions and 7 genes.

reaction | equation | compartment | EC | gene rule | PMID
Cobinamide adenyltransferase | ATP + Cobinamide + H+ <-> Adenosyl cobinamide + triphosphate(5-) | cytosol | 2.5.1.17 | - | -
Adenosyl cobinamide kinase | Adenosyl cobinamide + ATP -> Adenosyl cobinamide phosphate + ADP + H+ | cytosol | 2.7.1.156 | B771_RS0117455 | -
Adenosyl cobinamide phosphate guanyltransferase | Adenosyl cobinamide phosphate + GTP + H+ -> Adenosine-GDP-cobinamide + Diphosphate | cytosol | 2.7.1.156 | 1221274.3.3344_35.peg | -
Adenosylcobalamin 5-phosphate synthase | Adenosine-GDP-cobinamide + N1-(alpha-D-ribosyl)-5,6-dimethylbenzimidazole -> Adenosylcobalamin + GMP + H+ | cytosol | 3.1.3.73 | 1221274.3.3348_38.peg | -
Adenosyl cobinamide kinase (GTP) | Adenosyl cobinamide + GTP -> Adenosyl cobinamide phosphate + GDP + H+ | cytosol | 2.7.1.156 | B771_RS0117455 | -
Oxygen Independent coproporphyrinogen-III oxidase | 2 S-Adenosyl-L-methionine + Coproporphyrinogen III -> 2 CO2 + 2 5-Deoxyadenosine + 2 L-methionine + Protoporphyrinogen IX | cytosol | 1.3.99.22 | - | -
protoporphyrinogen oxidase (anaerobic) | 3 Fumarate + Protoporphyrinogen IX -> Protoporphyrin + 3 Succinate | cytosol | 1.3.3.4 | - | -
cob(I)yrinic acid a,c-diamide adenosyltransferase | ATP + Cob(I)yrinate a,c diamide + H+ -> Adenosyl cobyrinate diamide + triphosphate(5-) | cytosol | 2.5.1.17 | 1221274.3.2212_30.peg | -
alpha-ribazole 5-phosphate phosphatase | N1-(5-Phospho-alpha-D-ribosyl)-5,6-dimethylbenzimidazole + H2O -> phosphate + N1-(alpha-D-ribosyl)-5,6-dimethylbenzimidazole | cytosol | 3.1.3.- | B771_RS0117465 | -
S adenosyl L methionine uroporphyrinogen III C methyltransferase | S-Adenosyl-L-methionine + Uroporphyrinogen III <-> S-Adenosyl-L-homocysteine + H+ + Precorrin 1 | cytosol | - | B771_RS0116780 | -
S adenosyl L methionine precorrin 1 C methyltransferase | S-Adenosyl-L-methionine + Precorrin 1 <-> S-Adenosyl-L-homocysteine + dihydrosirohydrochlorin | cytosol | - | B771_RS0116780 | -
sirohydrochlorin dehydrogenase (NAD) | dihydrosirohydrochlorin + NAD+ -> H+ + NADH + sirohydrochlorin | cytosol | 1.3.1.76, 2.1.1.107 | 1221274.3.3218_1_2.peg or 1221274.3.3218_1_2.peg | -
sirohydrochlorin ferrochelatase | Fe2+ + sirohydrochlorin -> 3 H+ + Siroheme | cytosol | 2.1.1.107, 1.3.1.76, 4.99.1.4 | B771_RS0116780 | -

Genes: 1221274.3.3344_35.peg, B771_RS0117455, 1221274.3.3348_38.peg, 1221274.3.2212_30.peg, B771_RS0116780, B771_RS0117465, 1221274.3.3218_1_2.peg

Subsystem: Vitamin B12 metabolism